AGORA2 Blautia nov ERR1203955: Propanoate metabolism
Organism: Blautia nov ERR1203955
5 reactions and 8 genes.

1. S Propane 1 2 diol dehydratase (12PPDSDH), EC 4.2.1.28
   (S)-propane-1,2-diol → H2O + Propanal  (cytosol)
   Genes: ERR1203955.contigs.RAST.CDS.1832 or ERR1203955.contigs.RAST.CDS.1833

2. Acetoacetyl Coenzyme A:Acetate Coa-Transferase (AACOAT), EC 6.2.1.16
   Acetoacetate + ATP + CoA → Acetoacetyl-CoA + AMP + Diphosphate  (cytosol)
   Genes: ERR1203955.contigs.RAST.CDS.2037 and unknown gene

3. 2-Oxobutanoate formate lyase (OBTFL), EC 2.3.1.54
   2-Oxobutanoate + CoA → Formate + Propanoyl-CoA  (cytosol)
   Genes: ERR1203955.contigs.RAST.CDS.1817 or ERR1203955.contigs.RAST.CDS.769 or ERR1203955.contigs.RAST.CDS.155

4. Phosphate acetyltransferase (PTA2), EC 2.3.1.8
   phosphate + Propanoyl-CoA → CoA + Propanoyl phosphate  (cytosol)
   Genes: ERR1203955.contigs.RAST.CDS.2756

5. Propionate kinase (PPAKr), EC 2.7.2.1
   ADP + Propanoyl phosphate ⇌ ATP + Propionate  (cytosol)
   Genes: ERR1203955.contigs.RAST.CDS.2757

Genes: ERR1203955.contigs.RAST.CDS.1832, ERR1203955.contigs.RAST.CDS.1833, ERR1203955.contigs.RAST.CDS.2037, ERR1203955.contigs.RAST.CDS.1817, ERR1203955.contigs.RAST.CDS.769, ERR1203955.contigs.RAST.CDS.155, ERR1203955.contigs.RAST.CDS.2757, ERR1203955.contigs.RAST.CDS.2756